One subsystem of AGORA2 Enterococcus faecalis ERV62, a genome-scale metabolic model of Enterococcus faecalis ERV62, version 2.01: 7 reactions and 14 genes.

1. diaminohydroxyphosphoribosylaminopyrimidine deaminase, EC 3.5.4.26
   2,5-Diamino-6-hydroxy-4-(5-phosphoribosylamino)-pyrimidine + H2O + H+ → 5-Amino-6-(5-phosphoribosylamino)uracil + Ammonium  (cytosol)
   Genes: WP_002380594.1

2. Ferroxidase, EC 1.16.3.1
   4 Fe2+ + 4 H+ + O2 → 4 Fe3+ + 2 H2O  (cytosol)
   Genes: HMPREF1335_RS05140 or HMPREF1335_RS13400

3. GTP diphosphokinase, EC 2.7.6.5
   ATP + GTP → AMP + Guanosine 3-diphosphate 5-triphosphate + H+  (cytosol)
   Genes: HMPREF1335_RS18295 or (HMPREF1335_RS05670 or WP_002356482.1 or WP_002381475.1 or WP_002357079.1 or WP_050550919.1)

4. 5-Nucleotidase (dTMP), EC 3.1.3.35, 3.1.3.5, 3.1.3.89
   H2O + NMN → phosphate + N-Ribosylnicotinamide  (cytosol)
   Genes: WP_002417501.1 or HMPREF1335_RS08580

5. Riboflavin Kinase, EC 2.7.1.26
   ATP + Riboflavin → ADP + FMN + H+  (cytosol)
   Genes: 1134792.3.1659_17_19.peg

6. FMN Adenylyltransferase, EC 2.7.7.2
   ATP + FMN + H+ → FAD + Diphosphate  (cytosol)
   Genes: 1134792.3.1659_17_19.peg

7. FMN reductase, EC 1.5.1.29
   FMN + H+ + NADH → Reduced FMN + NAD+  (cytosol)
   Genes: WP_002357432.1 or WP_002382195.1

Genes: WP_002380594.1, HMPREF1335_RS05140, HMPREF1335_RS13400, 1134792.3.1659_17_19.peg, WP_002357432.1, WP_002382195.1, HMPREF1335_RS18295, HMPREF1335_RS05670, WP_002356482.1, WP_002381475.1, WP_002357079.1, WP_050550919.1, WP_002417501.1, HMPREF1335_RS08580

Subsystem: Vitamin B2 metabolism